superpathway of chorismate metabolism in Firmicutes bacterium CAG:176
Subsystem of 1263007.0 (lanl/friendlyNets), a genome-scale metabolic model of Firmicutes bacterium CAG:176. It holds 3 reactions.
The model file names no subsystems; reactions are grouped by the subsystem or pathway that their identifiers have in BiGG, VMH, KEGG or MetaCyc, so a group may be only a fragment of its pathway.

- 1-4-Dihydroxy-2-naphthoate + Farnesylfarnesylgeraniol => 2-Demethylmenaquinol 8 + CO2 + PPi in the cytosol. 1,4-dihydroxy-2-naphthoate octaprenyltransferase (EC 2.5.1.74), no gene assigned.
- S-Adenosyl-L-methionine + 2-Demethylmenaquinol 8 => S-Adenosyl-homocysteine + H+ + Menaquinol 8 in the cytosol. S-adenosylmethione:2-demthylmenaquinole methyltransferase (menaquinone 8) (EC 2.1.1.163), no gene assigned.
- S-Adenosyl-L-methionine + 2-Octaprenyl-3-methyl-5-hydroxy-6-methoxy-1,4-benzoquinone => S-Adenosyl-homocysteine + H+ + Ubiquinol-8 in the cytosol. 5-demethylubiquinone-8 methyltransferase (EC 2.1.1.64), no gene assigned.